One subsystem of AGORA2 Acinetobacter baumannii IS 251, a genome-scale metabolic model of Acinetobacter baumannii IS 251, version 2.01: 3 reactions and 8 genes.

1. Superoxide Dismutase, EC 1.15.1.1
   2 H+ + 2 superoxide => Hydrogen peroxide + O2  (cytosol)
   Genes: ACINIS251_RS09625 or ACINIS251_RS15490

2. hydrogen peroxide reductase (thioredoxin), EC 1.11.1.7
   Hydrogen peroxide + Reduced thioredoxin => 2 H2O + Oxidized thioredoxin  (cytosol)
   Genes: ACINIS251_RS05640 or ACINIS251_RS10295

3. Hydrogen-Peroxide:Hydrogen-Peroxide Oxidoreductase Ec:1.11.1.6
   2 Hydrogen peroxide => 2 H2O + O2  (cytosol)
   Genes: ACINIS251_RS05070 or ACINIS251_RS22680 or ACINIS251_RS05400 or ACINIS251_RS18575

Genes: ACINIS251_RS09625, ACINIS251_RS15490, ACINIS251_RS05640, ACINIS251_RS10295, ACINIS251_RS05070, ACINIS251_RS22680, ACINIS251_RS05400, ACINIS251_RS18575

Subsystem: ROS detoxification